Cardiolipin Biosynthesis CL(22:5(4Z,7Z,10Z,13Z,16Z)/20:4(5Z,8Z,11Z,14Z)/22:5(4Z,7Z,10Z,13Z,16Z)/22:6(4Z,7Z,10Z,13Z,16Z,19Z)) (SMP0029958, PW030835)

Organism: Homo sapiens
Category: Metabolic

Description
Cardiolipin (CL) is an important component of the inner mitochondrial membrane where it constitutes about 20% of the total lipid composition. It is essential for the optimal function of numerous enzymes that are involved in mitochondrial energy metabolism. (Wikipedia) Cardiolipin biosynthesis occurs mainly in the mitochondria, but there also exists an alternative synthesis route for CDP-diacylglycerol that takes place in the endoplasmic reticulum. This second route may supplement this pathway. All membrane-localized enzymes are coloured dark green in the image. First, dihydroxyacetone phosphate (or glycerone phosphate) from glycolysis is used by the cytosolic enzyme glycerol-3-phosphate dehydrogenase [NAD(+)] to synthesize sn-glycerol 3-phosphate. Second, the mitochondrial outer membrane enzyme glycerol-3-phosphate acyltransferase esterifies an acyl-group to the sn-1 position of sn-glycerol 3-phosphate to form 1-acyl-sn-glycerol 3-phosphate (lysophosphatidic acid or LPA). Third, the enzyme 1-acyl-sn-glycerol-3-phosphate acyltransferase converts LPA into phosphatidic acid (PA or 1,2-diacyl-sn-glycerol 3-phosphate) by esterifying an acyl-group to the sn-2 position of the glycerol backbone. PA is then transferred to the inner mitochondrial membrane to continue cardiolipin synthesis. Fourth, magnesium-dependent phosphatidate cytidylyltransferase catalyzes the conversion of PA into CDP-diacylglycerol. Fifth, CDP-diacylglycerol--glycerol-3-phosphate 3-phosphatidyltransferase synthesizes phosphatidylglycerophosphate (PGP). Sixth, phosphatidylglycerophosphatase and protein-tyrosine phosphatase dephosphorylates PGP to form phosphatidylglycerol (PG). Last, cardiolipin synthase catalyzes the synthesis of cardiolipin by transferring a phosphatidyl group from a second CDP-diacylglycerol to PG. It requires a divalent metal cation cofactor.

Reactions and transport
1. NADH + Dihydroxyacetone phosphate + Hydrogen Ion => NAD + Glycerol 3-phosphate; catalyst: Glycerol-3-phosphate dehydrogenase [NAD(+)], cytoplasmic (GPD1)
2. Osbondoyl-CoA + Glycerol 3-phosphate => Coenzyme A + LPA(22:5(4Z,7Z,10Z,13Z,16Z)/0:0); catalyst: Glycerol-3-phosphate acyltransferase 1, mitochondrial (GPAM)
3. Arachidonyl-CoA + LPA(22:5(4Z,7Z,10Z,13Z,16Z)/0:0) => Coenzyme A + PA(22:5(4Z,7Z,10Z,13Z,16Z)/20:4(5Z,8Z,11Z,14Z)); catalyst: 1-acyl-sn-glycerol-3-phosphate acyltransferase epsilon (AGPAT5)
4. Cytidine triphosphate + PA(22:5(4Z,7Z,10Z,13Z,16Z)/20:4(5Z,8Z,11Z,14Z)) => CDP-DG(22:5(4Z,7Z,10Z,13Z,16Z)/20:4(5Z,8Z,11Z,14Z)) + Pyrophosphate; catalyst: Phosphatidate cytidylyltransferase 2 (CDS2); EC 2.7.7.41
5. CDP-DG(22:5(4Z,7Z,10Z,13Z,16Z)/20:4(5Z,8Z,11Z,14Z)) + Glycerol 3-phosphate => Cytidine monophosphate + PGP(22:5(4Z,7Z,10Z,13Z,16Z)/20:4(5Z,8Z,11Z,14Z)); catalyst: CDP-diacylglycerol--glycerol-3-phosphate 3-phosphatidyltransferase, mitochondrial (PGS1); EC 2.7.8.5
6. Water + PGP(22:5(4Z,7Z,10Z,13Z,16Z)/20:4(5Z,8Z,11Z,14Z)) => PG(22:5(4Z,7Z,10Z,13Z,16Z)/20:4(5Z,8Z,11Z,14Z)) + Phosphate; catalyst: Phosphatidylglycerophosphatase and protein-tyrosine phosphatase 1 (PTPMT1)
7. PG(22:5(4Z,7Z,10Z,13Z,16Z)/20:4(5Z,8Z,11Z,14Z)) + CDP-DG(22:5(4Z,7Z,10Z,13Z,16Z)/22:6(4Z,7Z,10Z,13Z,16Z,19Z)) => CL(22:5(4Z,7Z,10Z,13Z,16Z)/20:4(5Z,8Z,11Z,14Z)/22:5(4Z,7Z,10Z,13Z,16Z)/22:6(4Z,7Z,10Z,13Z,16Z,19Z)) + Cytidine monophosphate; catalyst: Cardiolipin synthase (CRLS1)

Linked pathways
Glycolysis via Dihydroxyacetone phosphate

Proteins
Phosphatidate cytidylyltransferase 2 (CDS2, O95674); Cardiolipin synthase (CRLS1, Q9UJA2); CDP-diacylglycerol--glycerol-3-phosphate 3-phosphatidyltransferase, mitochondrial (PGS1, Q32NB8); Glycerol-3-phosphate acyltransferase 1, mitochondrial (GPAM, Q9HCL2); Glycerol-3-phosphate dehydrogenase [NAD(+)], cytoplasmic (GPD1, P21695); Phosphatidylglycerophosphatase and protein-tyrosine phosphatase 1 (PTPMT1, Q8WUK0); 1-acyl-sn-glycerol-3-phosphate acyltransferase epsilon (AGPAT5, Q9NUQ2)

Metabolites
Arachidonyl-CoA; CDP-DG(22:5(4Z,7Z,10Z,13Z,16Z)/20:4(5Z,8Z,11Z,14Z)); CDP-DG(22:5(4Z,7Z,10Z,13Z,16Z)/22:6(4Z,7Z,10Z,13Z,16Z,19Z)); CL(22:5(4Z,7Z,10Z,13Z,16Z)/20:4(5Z,8Z,11Z,14Z)/22:5(4Z,7Z,10Z,13Z,16Z)/22:6(4Z,7Z,10Z,13Z,16Z,19Z)); Coenzyme A; Cytidine monophosphate; Cytidine triphosphate; Dihydroxyacetone phosphate; Glycerol 3-phosphate; Hydrogen Ion; LPA(22:5(4Z,7Z,10Z,13Z,16Z)/0:0); NAD; NADH; Osbondoyl-CoA; PA(22:5(4Z,7Z,10Z,13Z,16Z)/20:4(5Z,8Z,11Z,14Z)); PG(22:5(4Z,7Z,10Z,13Z,16Z)/20:4(5Z,8Z,11Z,14Z)); PGP(22:5(4Z,7Z,10Z,13Z,16Z)/20:4(5Z,8Z,11Z,14Z)); Phosphate; Pyrophosphate; Water

References
PMID 16678169, PMID 21173190, PMID 22409430, PMID 18238778, PMID 16460752, PMID 24549054, PMID 7772607, PMID 14702039, PMID 17974005